One subsystem of AGORA2 Lactobacillus plantarum ERR2221349, a genome-scale metabolic model of Lactobacillus plantarum ERR2221349, version 2.01: 12 reactions and 16 genes.
Reactions are grouped by the subsystem they have in other AGORA2 strains.

reaction | equation | compartment | EC | gene rule | PMID
D-Fructose 1-Phosphate D-Glyceraldehyde-3-Phosphate-Lyase | D-Fructose 1-phosphate ⇌ Dihydroxyacetone phosphate + D-Glyceraldehyde | cytoplasm | 4.1.2.13 | ERR2221349.contigs.RAST.CDS.2495 | -
Rhamnulose-1-phosphate aldolase | L-Rhamnulose 1-phosphate ⇌ Dihydroxyacetone phosphate + (S)-lactaldehyde | cytoplasm | 4.1.2.19 | ERR2221349.contigs.RAST.CDS.652 | -
Hexokinase (D-Mannose:ATP) | ATP + D-Mannose → ADP + H+ + D-Mannose 6-phosphate | cytoplasm | 2.7.1.1, 2.7.1.7 | - | -
Mannose-6-Phosphate Isomerase | D-Mannose 6-phosphate ⇌ D-Fructose 6-phosphate | cytoplasm | 5.3.1.8 | ERR2221349.contigs.RAST.CDS.3297 | -
D-Fructose-6-phosphate D-erythrose-4-phosphate-lyase | D-Fructose 6-phosphate + phosphate → Acetyl phosphate + D-Erythrose 4-phosphate + H2O | cytoplasm | 4.1.2.22 | ERR2221349.contigs.RAST.CDS.675 or ERR2221349.contigs.RAST.CDS.3090 | -
mannitol-1-phosphate 5-dehydrogenase | D-Mannitol 1-phosphate + NAD+ ⇌ D-Fructose 6-phosphate + H+ + NADH | cytoplasm | 1.1.1.17 | ERR2221349.contigs.RAST.CDS.2582 | -
sorbitol-6-phosphate dehydrogenase | NAD+ + D-Sorbitol 6-phosphate ⇌ D-Fructose 6-phosphate + H+ + NADH | cytoplasm | 1.1.1.140 | ERR2221349.contigs.RAST.CDS.1255 or ERR2221349.contigs.RAST.CDS.2813 | -
Alpha-galactosidase (EC 3.2.1.22) | H2O + mannotriose (beta-1,4) ⇌ D-Galactose + Melibiose | cytoplasm | 3.2.1.22 | ERR2221349.contigs.RAST.CDS.857 or ERR2221349.contigs.RAST.CDS.2625 | -
L-rhamnose isomerase | L-Rhamnose ⇌ L-Rhamnulose | cytoplasm | 5.3.1.14 | ERR2221349.contigs.RAST.CDS.651 | -
rhamnulokinase | ATP + L-Rhamnulose → ADP + H+ + L-Rhamnulose 1-phosphate | cytoplasm | 2.7.1.5 | ERR2221349.contigs.RAST.CDS.649 | -
xylose isomerase | D-glucose ⇌ D-Fructose | cytoplasm | 5.3.1.5 | ERR2221349.contigs.RAST.CDS.2807 | -
Hexokinase (D-Fructose:ATP) | ATP + D-Fructose → ADP + D-Fructose 6-phosphate + H+ | cytoplasm | 2.7.1.1, 2.7.1.4 | ERR2221349.contigs.RAST.CDS.2626 or ERR2221349.contigs.RAST.CDS.1841 or ERR2221349.contigs.RAST.CDS.2832 | -

Subsystem: Fructose and mannose metabolism